miBC2022_Adlercreutzia_agrestimuris_DSM109821-draft (thh32/MiMiC2): (5Z)-dodecenoate biosynthesis I
Organism: an organism or community that the file does not name
32 reactions and 3 genes.

reaction | equation | compartment | EC | gene rule | PMID
Butyryl-[acyl-carrier protein]:malonyl-CoA C-acyltransferase(decarboxylating, oxoacyl- and enoyl-reducing) | H+ + NADH + But-2-enoyl-[acyl-carrier protein] → NAD + Butyryl-ACP | cytosol | 1.3.1.9 | NODE_3_length_287758_cov_510.490171_33630_34535 | -
butyryl-[acyl-carrier protein]:malonyl-[acyl-carrier-protein] C-acyltransferase (decarboxylating) | H+ + Butyryl-ACP + Malonyl-acyl-carrierprotein- → CO2 + ACP + 3-Oxohexanoyl-[acp] | cytosol | 2.3.1.179, 2.3.1.41 | NODE_1_length_816679_cov_539.332728_246331_247449 or NODE_3_length_287758_cov_510.490171_36394_37629 | -
Tetradecanoyl-[acyl-carrier protein]:malonyl-CoA C-acyltransferase(decarboxylating, oxoacyl- and enoyl-reducing) | H+ + NADH + (2E)-Tetradecenoyl-[acp] → NAD + Myristoyl-ACP | cytosol | 1.3.1.9 | NODE_3_length_287758_cov_510.490171_33630_34535 | -
Tetradecanoyl-[acyl-carrier protein]:malonyl-[acyl-carrier-protein] C-acyltransferase (decarboxylating) | H+ + Myristoyl-ACP + Malonyl-acyl-carrierprotein- → CO2 + ACP + 3-oxohexadecanoyl-acp | cytosol | 2.3.1.179, 2.3.1.41 | NODE_1_length_816679_cov_539.332728_246331_247449 or NODE_3_length_287758_cov_510.490171_36394_37629 | -
Dodecanoyl-[acyl-carrier protein]:malonyl-CoA C-acyltransferase(decarboxylating, oxoacyl- and enoyl-reducing) | H+ + NADH + (2E)-Dodecenoyl-[acp] → NAD + Dodecanoyl-ACP | cytosol | 1.3.1.9 | NODE_3_length_287758_cov_510.490171_33630_34535 | -
dodecanoyl-[acyl-carrier-protein]:malonyl-[acyl-carrier-protein] C-acyltransferase (decarboxylating) | H+ + Dodecanoyl-ACP + Malonyl-acyl-carrierprotein- → CO2 + ACP + 3-oxotetradecanoyl-acp | cytosol | 2.3.1.179, 2.3.1.41 | NODE_1_length_816679_cov_539.332728_246331_247449 or NODE_3_length_287758_cov_510.490171_36394_37629 | -
Octanoyl-[acyl-carrier protein]:malonyl-CoA C-acyltransferase(decarboxylating, oxoacyl- and enoyl-reducing) | H+ + NADH + (2E)-Octenoyl-[acp] → NAD + Octanoyl-ACP | cytosol | 1.3.1.9 | NODE_3_length_287758_cov_510.490171_33630_34535 | -
Octanoyl-[acyl-carrier protein]:malonyl-[acyl-carrier-protein] C-acyltransferase (decarboxylating) | H+ + Octanoyl-ACP + Malonyl-acyl-carrierprotein- → CO2 + 3-oxodecanoyl-acp + ACP | cytosol | 2.3.1.179, 2.3.1.41 | NODE_1_length_816679_cov_539.332728_246331_247449 or NODE_3_length_287758_cov_510.490171_36394_37629 | -
Hexanoyl-[acyl-carrier protein]:malonyl-CoA C-acyltransferase(decarboxylating, oxoacyl- and enoyl-reducing) | H+ + NADH + (2E)-Hexenoyl-[acp] → NAD + Hexanoyl-ACP | cytosol | 1.3.1.9 | NODE_3_length_287758_cov_510.490171_33630_34535 | -
hexanoyl-[acyl-carrier protein]:malonyl-[acyl-carrier-protein] C-acyltransferase (decarboxylating) | H+ + Hexanoyl-ACP + Malonyl-acyl-carrierprotein- → CO2 + ACP + 3-oxooctanoyl-acp | cytosol | 2.3.1.179, 2.3.1.41 | NODE_1_length_816679_cov_539.332728_246331_247449 or NODE_3_length_287758_cov_510.490171_36394_37629 | -
Decanoyl-[acyl-carrier protein]:malonyl-CoA C-acyltransferase(decarboxylating, oxoacyl- and enoyl-reducing) | H+ + NADH + (2E)-Decenoyl-[acp] → NAD + Decanoyl-ACP | cytosol | 1.3.1.9 | NODE_3_length_287758_cov_510.490171_33630_34535 | -
Decanoyl-[acyl-carrier protein]:malonyl-[acyl-carrier-protein] C-acyltransferase (decarboxylating) | H+ + Decanoyl-ACP + Malonyl-acyl-carrierprotein- → CO2 + ACP + 3-oxododecanoyl-acp | cytosol | 2.3.1.179, 2.3.1.41 | NODE_1_length_816679_cov_539.332728_246331_247449 or NODE_3_length_287758_cov_510.490171_36394_37629 | -
Hexadecanoyl-[acyl-carrier protein]:malonyl-CoA C-acyltransferase(decarboxylating, oxoacyl- and enoyl-reducing) | H+ + NADH + (2E)-Hexadecenoyl-[acp] → NAD + hexadecanoyl-acp | cytosol | 1.3.1.9 | NODE_3_length_287758_cov_510.490171_33630_34535 | -
acyl-[acyl-carrier-protein]:NAD+ oxidoreductase | H+ + NADH + trans-2,3-Dehydroacyl-[acyl-carrier protein] → NAD + Acyl-[acyl-carrier protein] | cytosol | 1.3.1.9 | NODE_3_length_287758_cov_510.490171_33630_34535 | -
rxn07579 | H+ + NADH + (2E)-Octadecenoyl-[acp] → NAD + Stearoyl-[acyl-carrier protein] | cytosol | 1.3.1.9 | NODE_3_length_287758_cov_510.490171_33630_34535 | -
3-oxoacyl-[acyl-carrier-protein] synthase (n-C12:1) | H+ + Malonyl-acyl-carrierprotein- + cis-dec-3-enoyl-[acyl-carrier protein] → CO2 + ACP + 3-oxo-cis-dodec-5-enoyl-[acyl-carrier protein] | cytosol | 2.3.1.179, 2.3.1.41 | NODE_3_length_287758_cov_510.490171_36394_37629 | -
enoyl-[acyl-carrier-protein] reductase (NADH) (n-C12:1) | H+ + NADH + trans-3-cis-5-dodecenoyl-[acyl-carrier protein] ⇌ NAD + cis-dodec-5-enoyl-[acyl-carrier protein] | cytosol | 1.3.1.9 | NODE_3_length_287758_cov_510.490171_33630_34535 | -
3-oxoacyl-[acyl-carrier-protein] synthase (n-C14:1) | H+ + Malonyl-acyl-carrierprotein- + cis-dodec-5-enoyl-[acyl-carrier protein] → CO2 + ACP + 3-oxo-cis-myristol-7-eoyl-[acyl-carrier protein] | cytosol | 2.3.1.179, 2.3.1.41 | NODE_3_length_287758_cov_510.490171_36394_37629 | -
enoyl-[acyl-carrier-protein] reductase (NADH) (n-C14:1) | H+ + NADH + trans-3-cis-7-myristoleoyl-[acyl-carrier protein] ⇌ NAD + Tetradecenoyl-ACP | cytosol | 1.3.1.9 | NODE_3_length_287758_cov_510.490171_33630_34535 | -
3-oxoacyl-[acyl-carrier-protein] synthase (n-C16:1) | H+ + Malonyl-acyl-carrierprotein- + Tetradecenoyl-ACP → CO2 + ACP + 3-oxo-cis-palm-9-eoyl-[acyl-carrier protein] | cytosol | 2.3.1.179, 2.3.1.41 | NODE_3_length_287758_cov_510.490171_36394_37629 | -
trans hexadecenoyl-[acp] reductase | H+ + NADH + (2E)-Hexadecenoyl-[acp] → NAD + Palmitoyl-ACP | cytosol | 1.3.1.9 | NODE_3_length_287758_cov_510.490171_33630_34535 | -
3-oxoacyl-[acyl-carrier-protein] synthase (n-C18:0) | H+ + Malonyl-acyl-carrierprotein- + Palmitoyl-ACP → CO2 + ACP + 3-Oxooctadecanoyl-[acyl-carrier protein] | cytosol | 2.3.1.179, 2.3.1.41 | NODE_3_length_287758_cov_510.490171_36394_37629 | -
enoyl-[acyl-carrier-protein] reductase (NADH) (n-C16:1) | H+ + NADH + trans-3-cis-9-palmitoleoyl-[acyl-carrier protein] ⇌ NAD + Hexadecenoyl-ACP | cytosol | 1.3.1.9 | NODE_3_length_287758_cov_510.490171_33630_34535 | -
3-oxoacyl-[acyl-carrier-protein] synthase (n-C18:1) | H+ + Malonyl-acyl-carrierprotein- + Hexadecenoyl-ACP → CO2 + ACP + 3-oxo-cis-vacc-11-enoyl-[acyl-carrier protein] | cytosol | 2.3.1.179, 2.3.1.41 | NODE_3_length_287758_cov_510.490171_36394_37629 | -
enoyl-[acyl-carrier-protein] reductase (NADH) (n-C18:1) | H+ + NADH + trans-3-cis-11-vacceoyl-[acyl-carrier protein] ⇌ NAD + Octadecenoyl-ACP | cytosol | 1.3.1.9 | NODE_3_length_287758_cov_510.490171_33630_34535 | -
b-ketoacyl synthetase (Iso-C14:0) | 12 H+ + 8 NADPH + 4 Malonyl-acyl-carrierprotein- + Iso-C6:0 ACP → 4 CO2 + 4 H2O + 8 NADP + 4 ACP + Iso-C14:0 ACP | cytosol | 2.3.1.179, 2.3.1.41 | NODE_3_length_287758_cov_510.490171_36394_37629 | -
b-ketoacyl synthetase (Iso-C15:0) | 12 H+ + 8 NADPH + 4 Malonyl-acyl-carrierprotein- + Iso-C7:0 ACP → 4 CO2 + 4 H2O + 8 NADP + 4 ACP + iso-C15:0 ACP | cytosol | 2.3.1.179, 2.3.1.41 | NODE_3_length_287758_cov_510.490171_36394_37629 | -
b-ketoacyl synthetase (C15:0) | 15 H+ + 10 NADPH + 5 Malonyl-acyl-carrierprotein- + Fatty Acid (n-C5:0 ACP) → 5 CO2 + 5 H2O + 10 NADP + 5 ACP + pentadecanoyl-ACP (n-C15:0ACP) | cytosol | 2.3.1.179, 2.3.1.41 | NODE_3_length_287758_cov_510.490171_36394_37629 | -
b-ketoacyl synthetase (Iso-C16:0) | 15 H+ + 10 NADPH + 5 Malonyl-acyl-carrierprotein- + Iso-C6:0 ACP → 5 CO2 + 5 H2O + 10 NADP + 5 ACP + Iso-C16:0 ACP | cytosol | 2.3.1.179, 2.3.1.41 | NODE_3_length_287758_cov_510.490171_36394_37629 | -
b-ketoacyl synthetase (C17:0) | 18 H+ + 12 NADPH + 6 Malonyl-acyl-carrierprotein- + Fatty Acid (n-C5:0 ACP) → 6 CO2 + 6 H2O + 12 NADP + 6 ACP + heptadecanoyl-ACP (n-C17:0ACP) | cytosol | 2.3.1.179, 2.3.1.41 | NODE_3_length_287758_cov_510.490171_36394_37629 | -
MALONYL-ACPDECARBOX-RXN | H+ + Malonyl-acyl-carrierprotein- → CO2 + Acetyl-ACP | cytosol | 2.3.1.179, 2.3.1.41 | NODE_3_length_287758_cov_510.490171_36394_37629 | -
Acyl-[acyl-carrier-protein]:malonyl-[acyl-carrier-protein] C-acyltransferase (decarboxylating) | H+ + Malonyl-acyl-carrierprotein- + Acetyl-ACP → CO2 + ACP + Acetoacetyl-ACP | cytosol | 2.3.1.179, 2.3.1.41 | NODE_1_length_816679_cov_539.332728_246331_247449 or NODE_3_length_287758_cov_510.490171_36394_37629 | -

Genes: NODE_3_length_287758_cov_510.490171_33630_34535, NODE_1_length_816679_cov_539.332728_246331_247449, NODE_3_length_287758_cov_510.490171_36394_37629